beta-Alanine metabolism in Secundilactobacillus mixtipabuli
Subsystem of Lactobacillus mixtipabuli strain IWT30 (Tjmoutinho/Lactobacillus), a genome-scale metabolic model of Secundilactobacillus mixtipabuli. It holds 3 reactions and 3 genes.
The model file names no subsystems; reactions are grouped by the subsystem or pathway that their identifiers have in BiGG, VMH, KEGG or MetaCyc, so a group may be only a fragment of its pathway.

reaction | equation | compartment | EC | gene rule | PMID
N-Acetyl-beta-alanine amidohydrolase | H2O + N-Acetyl-beta-alanine ⇌ Acetate + beta-Alanine | cytosol | 3.5.1.21 | 1435342_._4_._peg_._1837 | -
3-aminopropanal:NAD+ oxidoreductase | NADH + 2 H+ + beta-Alanine ⇌ H2O + NAD + 3-Aminopropanal | cytosol | 1.2.1.-, 1.2.1.19, 1.2.1.3 | 1435342_._4_._peg_._1283 | -
beta-alanyl-CoA ammonia-lyase (acryloyl-CoA-forming) | beta-Alanyl-CoA ⇌ NH3 + Acrylyl-CoA | cytosol | 4.3.1.6 | 1435342_._4_._peg_._1399 | -

Genes: 1435342_._4_._peg_._1837, 1435342_._4_._peg_._1399, 1435342_._4_._peg_._1283